Amino sugar and nucleotide sugar metabolism in Homo sapiens
Subsystem of blankName (saracardoso/Metabolic_Models), a genome-scale metabolic model of Homo sapiens. It holds 32 reactions and 31 genes.

1. MAR03986
   2 chitin-component + H2O -> chitobiose  (extracellular)
   Genes: CHIT1 or CHIA
   Evidence: PMID 17267599 Closed in the default model.

2. MAR03988, EC 3.2.1.52
   chitobiose + H2O -> 2 N-acetylglucosamine  (lysosome)
   Genes: HEXB or HEXD or HEXA
   Evidence: PMID 10481922, 2423070, 6219664, 758959

3. MAR04124, EC 4.1.1.35
   H+ + UDP-glucuronate -> CO2 + UDP-xylose  (endoplasmic reticulum)
   Genes: UXS1
   Evidence: PMID 11877387

4. MAR04494, EC 2.7.1.1
   ATP + glucosamine -> ADP + glucosamine-6-phosphate + H+  (cytosol)
   Genes: GCK or HKDC1 or HK1 or HK2 or HK3
   Evidence: PMID 16906315, 7061426, 7150652, 8717435 Closed in the default model.

5. MAR04299, EC 3.5.99.6
   glucosamine-6-phosphate + H2O -> fructose-6-phosphate + H+ + NH3  (cytosol)
   Genes: GNPDA1 or GNPDA2
   Evidence: PMID 10481053, 12965206, 14484386, 7577655

6. MAR04300, EC 2.6.1.16
   fructose-6-phosphate + glutamine -> glucosamine-6-phosphate + glutamate  (cytosol)
   Genes: GFPT2 or GFPT1
   Evidence: PMID 10806197, 1247594

7. MAR04628, EC 2.3.1.4
   acetyl-CoA + glucosamine-6-phosphate -> CoA + H+ + N-acetylglucosamine-6-phosphate  (cytosol)
   Genes: GNPNAT1
   Evidence: PMID 10777580, 13428743, 2390284

8. MAR04629, EC 3.5.1.25
   H2O + N-acetylglucosamine-6-phosphate -> acetate + glucosamine-6-phosphate  (cytosol)
   Genes: AMDHD2 or CEMP1

9. MAR04631, EC 5.4.2.3
   N-acetylglucosamine-6-phosphate -> N-acetylglucosamine-1-phosphate  (cytosol)
   Genes: PGM3
   Evidence: PMID 11004509, 1149741

10. MAR04158, EC 2.7.7.23
   H+ + N-acetylglucosamine-1-phosphate + UTP -> PPi + UDP-N-acetylglucosamine  (cytosol)
   Genes: UAP1 or UAP1L1
   Evidence: PMID 6303311

11. MAR04159, EC 5.1.3.7
   UDP-N-acetyl-D-galactosamine <-> UDP-N-acetylglucosamine  (cytosol)
   Genes: GALE
   Evidence: PMID 11841944, 2820646, 656081

12. MAR04526, EC 5.1.3.14
   H2O + UDP-N-acetylglucosamine -> H+ + N-acetyl-D-mannosamine + UDP  (cytosol)
   Genes: GNE
   Evidence: PMID 10431835, 15748884, 3740419, 4337336, 5063602, 5417402, 9305887, 9305888

13. MAR04527, EC 5.1.3.8
   N-acetyl-D-mannosamine <-> N-acetylglucosamine  (cytosol)
   Genes: RENBP
   Evidence: PMID 10502668, 11098137, 3977862, 3995085, 6303311, 9990133

14. MAR04524, EC 2.7.1.59
   ATP + N-acetylglucosamine -> ADP + H+ + N-acetylglucosamine-6-phosphate  (cytosol)
   Genes: NAGK
   Evidence: PMID 10824116, 9523722

15. MAR04528, EC 2.7.1.60
   ATP + N-acetyl-D-mannosamine -> ADP + H+ + N-acetylmannosamine-6-phosphate  (cytosol)
   Genes: GNE
   Evidence: PMID 10431835, 6303311

16. MAR04529, EC 2.5.1.56, 2.5.1.57
   H2O + N-acetylmannosamine-6-phosphate + PEP -> N-acetylneuraminate-9-phosphate + Pi  (cytosol)
   Genes: NANS
   Evidence: PMID 10749855, 11886839, 3977862, 6093772

17. MAR04530, EC 3.1.3.29
   H2O + N-acetylneuraminate-9-phosphate -> N-acetylneuraminate + Pi  (cytosol)
   Genes: NANP
   Evidence: PMID 16237198, 6093772, 6651781

18. MAR04531, EC 1.14.18.2
   H+ + N-acetylneuraminate + NADH + O2 -> H2O + NAD+ + neungc  (cytosol)
   Evidence: PMID 11522391, 12192086

19. MAR04532, EC 2.7.7.43
   CMP-neuNGc + PPi <-> CTP + neungc  (cytosol)
   Genes: CMAS
   Evidence: PMID 1577759, 422125, 4288894, 4803836, 9689047

20. MAR08377, EC 2.7.7.43
   CTP + N-acetylneuraminate -> CMP-N-acetylneuraminate + PPi  (cytosol)
   Genes: CMAS

21. MAR08373
   N-acetyl-D-mannosamine + pyruvate <-> N-acetylneuraminate  (cytosol)
   Genes: NPL

22. MAR04525, EC 5.1.3.14
   H2O + UDP-N-acetylglucosamine -> H+ + N-acetyl-D-mannosamine + UDP  (endoplasmic reticulum)
   Genes: GNE
   Evidence: PMID 10431835, 15748884, 3740419, 4337336, 5063602, 5417402, 9305887, 9305888

23. MAR04533, EC 1.14.18.2
   CMP-neuNGc + H2O + NAD+ -> CMP-N-acetylneuraminate + H+ + NADH + O2  (cytosol)
   Evidence: PMID 11211935, 2249689, 8112313 Closed in the default model.

24. MAR04534, EC 1.14.18.2
   CMP-neuNGc + H2O + NADP+ -> CMP-N-acetylneuraminate + H+ + NADPH + O2  (cytosol)
   Evidence: PMID 10052592, 1964451, 2249689

25. MAR04536, EC 2.7.7.43
   CMP-N-acetylneuraminate + PPi <-> CTP + N-acetylneuraminate  (nucleus)
   Genes: CMAS
   Evidence: PMID 6084482, 9689047

26. MAR08366
   ATP + N-acetylgalactosamine -> ADP + H+ + N-acetylgalactosamine-1-phosphate  (cytosol) Closed in the default model.

27. MAR08368
   H+ + N-acetylgalactosamine-1-phosphate + UTP -> PPi + UDP-N-acetyl-D-galactosamine  (cytosol) Closed in the default model.

28. MAR08367
   ITP + N-acetylgalactosamine -> H+ + IDP + N-acetylgalactosamine-1-phosphate  (cytosol) Closed in the default model.

29. MAR08371
   H2O + mannose-6-phosphate + PEP -> 3-deoxy-D-glycero-D-galacto-2-nonulosonic acid-9-phosphate + Pi  (cytosol)
   Genes: NANS

30. MAR08372
   3-deoxy-D-glycero-D-galacto-2-nonulosonic acid-9-phosphate + H2O -> 3-deoxy-D-glycero-D-galacto-2-nonulosonic acid + Pi  (cytosol)

31. MAR08375, EC 3.2.1.14
   chitin-component + H2O -> N-acetylglucosamine  (cytosol)
   Genes: MANSC1 or CHI3L1 or CHIT1 or CHIA Closed in the default model.

32. MAR08376, EC 3.2.1.14
   chitin-component + H2O -> N-acetylglucosamine  (extracellular)
   Genes: CHIA Closed in the default model.

Genes: CHIT1, CHIA, HEXB, HEXD, HEXA, UXS1, UAP1, UAP1L1, GALE, GNPDA1, GNPDA2, GFPT2, GFPT1, GCK, HKDC1, HK1, HK2, HK3, NAGK, GNE, RENBP, NANS, NANP, CMAS, GNPNAT1, AMDHD2, CEMP1, PGM3, NPL, MANSC1, CHI3L1